Probable phospholipid-transporting ATPase ID (gene ATP8B2, UniProt P98198, HMDBP07299, locus 1q21.3); also called ATPase class I type 8B member 2 (part 4 of 22)

Organism: Homo sapiens

Associated metabolites:
PC(P-16:0/20:4(8Z,11Z,14Z,17Z)); PC(P-16:0/20:5(5Z,8Z,11Z,14Z,17Z)); PC(P-16:0/22:0); PC(P-16:0/22:1(13Z)); PC(P-16:0/22:2(13Z,16Z)); PC(P-16:0/22:4(7Z,10Z,13Z,16Z)); PC(P-16:0/22:5(4Z,7Z,10Z,13Z,16Z)); PC(P-16:0/22:5(7Z,10Z,13Z,16Z,19Z)); PC(P-16:0/22:6(4Z,7Z,10Z,13Z,16Z,19Z)); PC(P-16:0/24:0); PC(P-16:0/24:1(15Z)); PC(P-16:0/P-16:0); PC(P-16:0/P-18:1(11Z)); PC(P-16:0/P-18:1(9Z)); PC(P-18:0/14:0); PC(P-18:0/14:1(9Z)); PC(P-18:0/15:0); PC(P-18:0/16:0); PC(P-18:0/16:1(9Z)); PC(P-18:0/18:0); PC(P-18:0/18:1(11Z)); PC(P-18:0/18:1(9Z)); PC(P-18:0/18:2(9Z,12Z)); PC(P-18:0/18:3(6Z,9Z,12Z)); PC(P-18:0/18:3(9Z,12Z,15Z)); PC(P-18:0/18:4(6Z,9Z,12Z,15Z)); PC(P-18:0/20:0); PC(P-18:0/20:1(11Z)); PC(P-18:0/20:2(11Z,14Z)); PC(P-18:0/20:3(5Z,8Z,11Z)); PC(P-18:0/20:3(8Z,11Z,14Z)); PC(P-18:0/20:4(5Z,8Z,11Z,14Z)); PC(P-18:0/20:4(8Z,11Z,14Z,17Z)); PC(P-18:0/20:5(5Z,8Z,11Z,14Z,17Z)); PC(P-18:0/22:0); PC(P-18:0/22:1(13Z)); PC(P-18:0/22:2(13Z,16Z)); PC(P-18:0/22:4(7Z,10Z,13Z,16Z)); PC(P-18:0/22:5(4Z,7Z,10Z,13Z,16Z)); PC(P-18:0/22:5(7Z,10Z,13Z,16Z,19Z)); PC(P-18:0/22:6(4Z,7Z,10Z,13Z,16Z,19Z)); PC(P-18:0/24:0); PC(P-18:0/24:1(15Z)); PC(P-18:0/P-18:1(11Z)); PC(P-18:0/P-18:1(9Z)); PC(P-18:1(11Z)/14:0); PC(P-18:1(11Z)/14:1(9Z)); PC(P-18:1(11Z)/15:0); PC(P-18:1(11Z)/16:0); PC(P-18:1(11Z)/16:1(9Z)); PC(P-18:1(11Z)/18:0); PC(P-18:1(11Z)/18:1(11Z)); PC(P-18:1(11Z)/18:1(9Z)); PC(P-18:1(11Z)/18:2(9Z,12Z)); PC(P-18:1(11Z)/18:3(6Z,9Z,12Z)); PC(P-18:1(11Z)/18:3(9Z,12Z,15Z)); PC(P-18:1(11Z)/18:4(6Z,9Z,12Z,15Z)); PC(P-18:1(11Z)/20:0); PC(P-18:1(11Z)/20:1(11Z)); PC(P-18:1(11Z)/20:2(11Z,14Z)); PC(P-18:1(11Z)/20:3(5Z,8Z,11Z)); PC(P-18:1(11Z)/20:3(8Z,11Z,14Z)); PC(P-18:1(11Z)/20:4(5Z,8Z,11Z,14Z)); PC(P-18:1(11Z)/20:4(8Z,11Z,14Z,17Z)); PC(P-18:1(11Z)/20:5(5Z,8Z,11Z,14Z,17Z)); PC(P-18:1(11Z)/22:0); PC(P-18:1(11Z)/22:1(13Z)); PC(P-18:1(11Z)/22:2(13Z,16Z)); PC(P-18:1(11Z)/22:4(7Z,10Z,13Z,16Z)); PC(P-18:1(11Z)/22:5(4Z,7Z,10Z,13Z,16Z)); PC(P-18:1(11Z)/22:5(7Z,10Z,13Z,16Z,19Z)); PC(P-18:1(11Z)/22:6(4Z,7Z,10Z,13Z,16Z,19Z)); PC(P-18:1(11Z)/24:0); PC(P-18:1(11Z)/24:1(15Z)); PC(P-18:1(11Z)/P-16:0); PC(P-18:1(11Z)/P-18:0); PC(P-18:1(11Z)/P-18:1(11Z)); PC(P-18:1(11Z)/P-18:1(9Z)); PC(P-18:1(9Z)/14:0); PC(P-18:1(9Z)/14:1(9Z)); PC(P-18:1(9Z)/15:0); PC(P-18:1(9Z)/16:0); PC(P-18:1(9Z)/16:1(9Z)); PC(P-18:1(9Z)/18:0); PC(P-18:1(9Z)/18:1(11Z)); PC(P-18:1(9Z)/18:1(9Z)); PC(P-18:1(9Z)/18:2(9Z,12Z)); PC(P-18:1(9Z)/18:3(6Z,9Z,12Z)); PC(P-18:1(9Z)/18:3(9Z,12Z,15Z)); PC(P-18:1(9Z)/18:4(6Z,9Z,12Z,15Z)); PC(P-18:1(9Z)/20:0); PC(P-18:1(9Z)/20:1(11Z)); PC(P-18:1(9Z)/20:2(11Z,14Z)); PC(P-18:1(9Z)/20:3(5Z,8Z,11Z)); PC(P-18:1(9Z)/20:3(8Z,11Z,14Z)); PC(P-18:1(9Z)/20:4(5Z,8Z,11Z,14Z)); PC(P-18:1(9Z)/20:4(8Z,11Z,14Z,17Z)); PC(P-18:1(9Z)/20:5(5Z,8Z,11Z,14Z,17Z)); PC(P-18:1(9Z)/22:0); PC(P-18:1(9Z)/22:1(13Z)); PC(P-18:1(9Z)/22:2(13Z,16Z)); PC(P-18:1(9Z)/22:4(7Z,10Z,13Z,16Z)); PC(P-18:1(9Z)/22:5(4Z,7Z,10Z,13Z,16Z)); PC(P-18:1(9Z)/22:5(7Z,10Z,13Z,16Z,19Z)); PC(P-18:1(9Z)/22:6(4Z,7Z,10Z,13Z,16Z,19Z)); PC(P-18:1(9Z)/24:0); PC(P-18:1(9Z)/24:1(15Z)); PC(P-18:1(9Z)/P-16:0); PC(P-18:1(9Z)/P-18:0); PC(P-18:1(9Z)/P-18:1(11Z)); PC(P-18:1(9Z)/P-18:1(9Z)); PE(P-16:0/14:0); PE(P-16:0/14:1(9Z)); PE(P-16:0/15:0); PE(P-16:0/16:0); PE(P-16:0/16:1(9Z)); PE(P-16:0/18:0); PEP-16:0/18:1(11Z)); PE(P-16:0/18:1(9Z)); PE(P-16:0/18:2(9Z,12Z)); PE(P-16:0/18:3(6Z,9Z,12Z)); PE(P-16:0/18:3(9Z,12Z,15Z)); PE(P-16:0/18:4(6Z,9Z,12Z,15Z)); PE(P-16:0/20:0); PE(P-16:0/20:1(11Z)); PE(P-16:0/20:2(11Z,14Z)); PE(P-16:0/20:3(5Z,8Z,11Z)); PE(P-16:0/20:3(8Z,11Z,14Z)); PE(P-16:0/20:4(5Z,8Z,11Z,14Z)); PE(P-16:0/20:4(8Z,11Z,14Z,17Z)); PE(P-16:0/20:5(5Z,8Z,11Z,14Z,17Z)); PE(P-16:0/22:0); PE(P-16:0/22:1(13Z)); PE(P-16:0/22:2(13Z,16Z)); PE(P-16:0/22:4(7Z,10Z,13Z,16Z)); PE(P-16:0/22:5(4Z,7Z,10Z,13Z,16Z)); PE(P-16:0/22:5(7Z,10Z,13Z,16Z,19Z)); PE(P-16:0/24:0); PE(P-16:0/24:1(15Z)); PE(P-18:0/14:0); PE(P-18:0/14:1(9Z)); PE(P-18:0/15:0); PE(P-18:0/16:0); PE(P-18:0/16:1(9Z)); PE(P-18:0/18:0); PE(P-18:0/18:1(11Z)); PE(P-18:0/18:1(9Z)); PE(P-18:0/18:2(9Z,12Z)); PE(P-18:0/18:3(6Z,9Z,12Z)); PE(P-18:0/18:3(9Z,12Z,15Z)); PE(P-18:0/18:4(6Z,9Z,12Z,15Z)); PE(P-18:0/20:0); PE(P-18:0/20:1(11Z)); PE(P-18:0/20:2(11Z,14Z)); PE(P-18:0/20:3(5Z,8Z,11Z)); PE(P-18:0/20:3(8Z,11Z,14Z)); PE(P-18:0/20:4(8Z,11Z,14Z,17Z)); PE(P-18:0/20:5(5Z,8Z,11Z,14Z,17Z)); PE(P-18:0/22:0); PE(P-18:0/22:1(13Z)); PE(P-18:0/22:2(13Z,16Z)); PE(P-18:0/22:4(7Z,10Z,13Z,16Z)); PE(P-18:0/22:5(4Z,7Z,10Z,13Z,16Z)); PE(P-18:0/22:5(7Z,10Z,13Z,16Z,19Z)); PE(P-18:0/22:6(4Z,7Z,10Z,13Z,16Z,19Z)); PE(P-18:0/24:0); PE(P-18:0/24:1(15Z)); PE(P-18:1(11Z)/14:0); PE(P-18:1(11Z)/14:1(9Z)); PE(P-18:1(11Z)/15:0); PE(P-18:1(11Z)/16:0); PE(P-18:1(11Z)/16:1(9Z)); PE(P-18:1(11Z)/18:0); PE(P-18:1(11Z)/18:1(11Z)); PE(P-18:1(11Z)/18:1(9Z)); PE(P-18:1(11Z)/18:2(9Z,12Z)); PE(P-18:1(11Z)/18:3(6Z,9Z,12Z)); PE(P-18:1(11Z)/18:3(9Z,12Z,15Z)); PE(P-18:1(11Z)/18:4(6Z,9Z,12Z,15Z)); PE(P-18:1(11Z)/20:0); PE(P-18:1(11Z)/20:1(11Z)); PE(P-18:1(11Z)/20:2(11Z,14Z)); PE(P-18:1(11Z)/20:3(5Z,8Z,11Z)); PE(P-18:1(11Z)/20:3(8Z,11Z,14Z)); PE(P-18:1(11Z)/20:4(5Z,8Z,11Z,14Z)); PE(P-18:1(11Z)/20:4(8Z,11Z,14Z,17Z)); PE(P-18:1(11Z)/20:5(5Z,8Z,11Z,14Z,17Z)); PE(P-18:1(11Z)/22:0); PE(P-18:1(11Z)/22:1(13Z)); PE(P-18:1(11Z)/22:2(13Z,16Z)); PE(P-18:1(11Z)/22:4(7Z,10Z,13Z,16Z)); PE(P-18:1(11Z)/22:5(4Z,7Z,10Z,13Z,16Z)); PE(P-18:1(11Z)/22:5(7Z,10Z,13Z,16Z,19Z)); PE(P-18:1(11Z)/22:6(4Z,7Z,10Z,13Z,16Z,19Z)); PE(P-18:1(11Z)/24:0); PE(P-18:1(11Z)/24:1(15Z)); PE(P-18:1(9Z)/14:0); PE(P-18:1(9Z)/14:1(9Z)); PE(P-18:1(9Z)/15:0); PE(P-18:1(9Z)/16:0); PE(P-18:1(9Z)/16:1(9Z)); PE(P-18:1(9Z)/18:0); PE(P-18:1(9Z)/18:1(11Z)); PE(P-18:1(9Z)/18:1(9Z)); PE(P-18:1(9Z)/18:2(9Z,12Z)); PE(P-18:1(9Z)/18:3(6Z,9Z,12Z)); PE(P-18:1(9Z)/18:3(9Z,12Z,15Z)); PE(P-18:1(9Z)/18:4(6Z,9Z,12Z,15Z)); PE(P-18:1(9Z)/20:0); PE(P-18:1(9Z)/20:1(11Z)); PE(P-18:1(9Z)/20:2(11Z,14Z)); PE(P-18:1(9Z)/20:3(5Z,8Z,11Z)); PE(P-18:1(9Z)/20:3(8Z,11Z,14Z)); PE(P-18:1(9Z)/20:4(5Z,8Z,11Z,14Z)); PE(P-18:1(9Z)/20:4(8Z,11Z,14Z,17Z)); PE(P-18:1(9Z)/20:5(5Z,8Z,11Z,14Z,17Z)); PE(P-18:1(9Z)/22:0); PE(P-18:1(9Z)/22:1(13Z)); PE(P-18:1(9Z)/22:2(13Z,16Z)); PE(P-18:1(9Z)/22:4(7Z,10Z,13Z,16Z)); PE(P-18:1(9Z)/22:5(4Z,7Z,10Z,13Z,16Z)); PE(P-18:1(9Z)/22:5(7Z,10Z,13Z,16Z,19Z)); PE(P-18:1(9Z)/22:6(4Z,7Z,10Z,13Z,16Z,19Z)); PE(P-18:1(9Z)/24:0); PE(P-18:1(9Z)/24:1(15Z)); LysoPE(P-16:0/0:0) (PMID 12486725); PE(O-16:0/18:1(9Z)) (PMID 12486725); PC(O-16:0/18:2(9Z,12Z)) (PMID 12486725); PE(P-18:0/20:4(5Z,8Z,11Z,14Z)) (PMID 12486725); PE(P-16:0/22:6(4Z,7Z,10Z,13Z,16Z,19Z)) (PMID 12486725); PC(18:1(9Z)e/2:0); PA(O-16:0/18:0); PA(P-16:0/18:2(9Z,12Z)); PA(O-20:4(5Z,8Z,11Z,14Z)/2:0); PC(O-14:0/16:0); PC(O-14:0/16:1(9Z)); PC(O-16:0/14:1(9Z)); PC(O-16:0/16:1(9Z)); PC(O-16:0/18:0); PC(O-16:0/20:0); PC(O-16:0/20:4(8Z,11Z,14Z,17Z)); PC(O-16:0/22:0); PC(O-16:0/22:6(4Z,7Z,10Z,13Z,16Z,19Z)); PC(O-16:1(9Z)/14:1(9Z)); PC(O-16:1(9Z)/16:1(9Z)); PC(O-16:1(9Z)/18:0); PC(O-16:1(9Z)/18:2(9Z,12Z)); PC(O-16:1(9Z)/20:0); PC(O-16:1(9Z)/20:4(8Z,11Z,14Z,17Z)); PC(O-16:1(9Z)/22:0); PC(O-18:0/18:0); PC(O-18:0/18:2(9Z,12Z)); PC(O-18:0/20:0); PC(O-18:0/20:4(8Z,11Z,14Z,17Z)); PC(O-18:0/22:0); PC(O-18:0/22:6(4Z,7Z,10Z,13Z,16Z,19Z)); PC(O-18:0/24:0); PC(O-18:1(11Z)/16:0); PC(O-18:1(11Z)/18:2(9Z,12Z)); PC(O-18:1(9Z)/16:0); PC(O-18:1(9Z)/18:0); PC(O-18:1(9Z)/18:1(11Z)); PC(O-18:1(9Z)/18:2(9Z,12Z)); PC(O-18:1(9Z)/20:0); PC(O-18:1(9Z)/20:1(11Z)); PC(O-18:1(9Z)/20:4(8Z,11Z,14Z,17Z)); PC(O-18:1(9Z)/22:0); PC(O-18:1(9Z)/24:0); PC(O-18:2(9Z,12Z)/18:2(9Z,12Z)); PC(O-18:2(9Z,12Z)/20:0); PC(O-18:2(9Z,12Z)/22:0); PC(O-18:2(9Z,12Z)/24:0); PC(O-20:0/18:3(6Z,9Z,12Z)); PC(O-20:0/18:3(9Z,12Z,15Z)); PC(O-20:0/20:0); PC(O-20:0/20:4(8Z,11Z,14Z,17Z)); PC(O-20:0/22:0); PC(O-20:1(11Z)/20:4(8Z,11Z,14Z,17Z)); PC(O-22:0/18:3(6Z,9Z,12Z)); PC(O-22:0/18:3(9Z,12Z,15Z)); PC(O-22:0/20:1(11Z)); PC(O-22:0/20:4(8Z,11Z,14Z,17Z)); PC(O-22:0/22:3(10Z,13Z,16Z)); PC(O-22:0/22:6(4Z,7Z,10Z,13Z,16Z,19Z)); PC(O-22:1(13Z)/20:4(8Z,11Z,14Z,17Z)); PC(O-22:1(13Z)/22:2(13Z,16Z)); PC(O-22:1(13Z)/22:3(10Z,13Z,16Z)); PC(O-22:2(13Z,16Z)/20:2(11Z,14Z)); PC(O-22:2(13Z,16Z)/22:2(13Z,16Z)); PC(O-22:2(13Z,16Z)/22:3(10Z,13Z,16Z)); PC(O-22:3(10Z,13Z,16Z)/22:3(10Z,13Z,16Z)); PC(O-24:0/18:3(6Z,9Z,12Z)); PC(O-24:0/18:3(9Z,12Z,15Z)); PC(O-24:0/20:4(8Z,11Z,14Z,17Z)); Adenosine triphosphate; ADP; Phosphate; Water; PC(14:0/18:1(12Z)-2OH(9,10)); PC(14:0/18:1(12Z)-O(9S,10R)); PC(14:0/18:1(9Z)-O(12,13)); PC(14:0/18:2(10E,12Z)+=O(9)); PC(14:0/18:2(9Z,11E)+=O(13)); PC(14:0/18:3(10,12,15)-OH(9)); PC(14:0/18:3(9,11,15)-OH(13)); PC(14:0/20:3(5Z,11Z,14Z)-O(8,9)); PC(14:0/20:3(5Z,8Z,11Z)-O(14R,15S)); PC(14:0/20:3(5Z,8Z,14Z)-O(11S,12R)); PC(14:0/20:3(6,8,11)-OH(5)); PC(14:0/20:3(8Z,11Z,14Z)-2OH(5,6)); PC(14:0/20:3(8Z,11Z,14Z)-O(5,6)); PC(14:0/20:4(5E,8Z,12Z,14Z)-OH(11R)); PC(14:0/20:4(5Z,7E,11Z,14Z)-OH(9)); PC(14:0/20:4(5Z,8Z,10E,14Z)-OH(12S)); PC(14:0/20:4(5Z,8Z,11Z,13E)+=O(15)); PC(14:0/20:4(5Z,8Z,11Z,13E)-OH(15S)); PC(14:0/20:4(5Z,8Z,11Z,14Z)-OH(16R)); PC(14:0/20:4(5Z,8Z,11Z,14Z)-OH(17)); PC(14:0/20:4(5Z,8Z,11Z,14Z)-OH(18R)); PC(14:0/20:4(5Z,8Z,11Z,14Z)-OH(19S)); PC(14:0/20:4(5Z,8Z,11Z,14Z)-OH(20)); PC(14:0/20:4(6E,8Z,11Z,13E)-2OH(5S,15S)); PC(14:0/20:4(6E,8Z,11Z,14Z)+=O(5)); PC(14:0/20:4(6E,8Z,11Z,14Z)-OH(5S)); PC(14:0/20:4(6Z,8E,10E,14Z)-2OH(5S,12R)); PC(14:0/20:4(7E,9E,11Z,13E)-3OH(5S,6R,15S)); PC(14:0/20:4(8Z,11Z,14Z,17Z)-2OH(5S,6R)); PC(14:0/20:5(5Z,8Z,10E,14Z,17Z)-OH(12)); PC(14:0/20:5(5Z,8Z,11Z,14Z,16E)-OH(18)); PC(14:0/20:5(5Z,8Z,11Z,14Z,16E)-OH(18R)); PC(14:0/20:5(6E,8Z,11Z,14Z,17Z)-OH(5)); PC(14:0/20:5(7Z,9Z,11E,13E,17Z)-3OH(5,6,15)); PC(14:0/22:5(4Z,7Z,10Z,13Z,19Z)-O(16,17)); PC(14:0/22:6(4Z,7Z,10Z,12E,16Z,19Z)-OH(14)); PC(14:0/22:6(4Z,7Z,10Z,13E,15E,19Z)-OH(17)); PC(14:0/22:6(4Z,7Z,11E,13Z,15E,19Z)-2OH(10S,17)); PC(14:0/22:6(4Z,8Z,10Z,13Z,16Z,19Z)-OH(7)); PC(14:0/22:6(5Z,7Z,10Z,13Z,16Z,19Z)-OH(4)); PC(14:0/22:6(5Z,8E,10Z,13Z,15E,19Z)-2OH(7S, 17S)); PC(14:0/5-iso PGF2VI); PC(14:0/6 keto-PGF1alpha); PC(14:0/LTE4); PC(14:0/PGD1); PC(14:0/PGD2); PC(14:0/PGE1); PC(14:0/PGE2); PC(14:0/PGF1alpha); PC(14:0/PGF2alpha); PC(14:0/PGJ2); PC(14:0/TXB2); PC(14:1(9Z)/18:1(12Z)-2OH(9,10)); PC(14:1(9Z)/18:1(12Z)-O(9S,10R)); PC(14:1(9Z)/18:1(9Z)-O(12,13)); PC(14:1(9Z)/18:2(10E,12Z)+=O(9)); PC(14:1(9Z)/18:2(9Z,11E)+=O(13)); PC(14:1(9Z)/18:3(10,12,15)-OH(9)); PC(14:1(9Z)/18:3(9,11,15)-OH(13)); PC(14:1(9Z)/20:3(5Z,11Z,14Z)-O(8,9)); PC(14:1(9Z)/20:3(5Z,8Z,11Z)-O(14R,15S)); PC(14:1(9Z)/20:3(5Z,8Z,14Z)-O(11S,12R)); PC(14:1(9Z)/20:3(6,8,11)-OH(5)); PC(14:1(9Z)/20:3(8Z,11Z,14Z)-2OH(5,6)); PC(14:1(9Z)/20:3(8Z,11Z,14Z)-O(5,6)); PC(14:1(9Z)/20:4(5E,8Z,12Z,14Z)-OH(11R)); PC(14:1(9Z)/20:4(5Z,7E,11Z,14Z)-OH(9)); PC(14:1(9Z)/20:4(5Z,8Z,10E,14Z)-OH(12S)); PC(14:1(9Z)/20:4(5Z,8Z,11Z,13E)+=O(15)); PC(14:1(9Z)/20:4(5Z,8Z,11Z,13E)-OH(15S)); PC(14:1(9Z)/20:4(5Z,8Z,11Z,14Z)-OH(16R)); PC(14:1(9Z)/20:4(5Z,8Z,11Z,14Z)-OH(17)); PC(14:1(9Z)/20:4(5Z,8Z,11Z,14Z)-OH(18R)); PC(14:1(9Z)/20:4(5Z,8Z,11Z,14Z)-OH(19S)); PC(14:1(9Z)/20:4(5Z,8Z,11Z,14Z)-OH(20)); PC(14:1(9Z)/20:4(6E,8Z,11Z,13E)-2OH(5S,15S)); PC(14:1(9Z)/20:4(6E,8Z,11Z,14Z)+=O(5)); PC(14:1(9Z)/20:4(6E,8Z,11Z,14Z)-OH(5S)); PC(14:1(9Z)/20:4(6Z,8E,10E,14Z)-2OH(5S,12R)); PC(14:1(9Z)/20:4(7E,9E,11Z,13E)-3OH(5S,6R,15S)); PC(14:1(9Z)/20:4(8Z,11Z,14Z,17Z)-2OH(5S,6R)); PC(14:1(9Z)/20:5(5Z,8Z,10E,14Z,17Z)-OH(12)); PC(14:1(9Z)/20:5(5Z,8Z,11Z,14Z,16E)-OH(18)); PC(14:1(9Z)/20:5(5Z,8Z,11Z,14Z,16E)-OH(18R)); PC(14:1(9Z)/20:5(6E,8Z,11Z,14Z,17Z)-OH(5)); PC(14:1(9Z)/20:5(7Z,9Z,11E,13E,17Z)-3OH(5,6,15)); PC(14:1(9Z)/22:5(4Z,7Z,10Z,13Z,19Z)-O(16,17)); PC(14:1(9Z)/22:6(4Z,7Z,10Z,12E,16Z,19Z)-OH(14)); PC(14:1(9Z)/22:6(4Z,7Z,10Z,13E,15E,19Z)-OH(17)); PC(14:1(9Z)/22:6(4Z,7Z,11E,13Z,15E,19Z)-2OH(10S,17)); PC(14:1(9Z)/22:6(4Z,8Z,10Z,13Z,16Z,19Z)-OH(7)); PC(14:1(9Z)/22:6(5Z,7Z,10Z,13Z,16Z,19Z)-OH(4)); PC(14:1(9Z)/22:6(5Z,8E,10Z,13Z,15E,19Z)-2OH(7S, 17S)); PC(14:1(9Z)/5-iso PGF2VI); PC(14:1(9Z)/6 keto-PGF1alpha); PC(14:1(9Z)/LTE4); PC(14:1(9Z)/PGD1); PC(14:1(9Z)/PGD2); PC(14:1(9Z)/PGE1); PC(14:1(9Z)/PGE2); PC(14:1(9Z)/PGF1alpha); PC(14:1(9Z)/PGF2alpha); PC(14:1(9Z)/PGJ2); PC(14:1(9Z)/TXB2); PC(15:0/18:1(12Z)-2OH(9,10)); PC(15:0/18:1(12Z)-O(9S,10R)); PC(15:0/18:1(9Z)-O(12,13)); PC(15:0/18:2(10E,12Z)+=O(9)); PC(15:0/18:2(9Z,11E)+=O(13)); PC(15:0/18:3(10,12,15)-OH(9)); PC(15:0/18:3(9,11,15)-OH(13)); PC(15:0/20:3(5Z,11Z,14Z)-O(8,9)); PC(15:0/20:3(5Z,8Z,11Z)-O(14R,15S)); PC(15:0/20:3(5Z,8Z,14Z)-O(11S,12R)); PC(15:0/20:3(6,8,11)-OH(5)); PC(15:0/20:3(8Z,11Z,14Z)-2OH(5,6)); PC(15:0/20:3(8Z,11Z,14Z)-O(5,6)); PC(15:0/20:4(5E,8Z,12Z,14Z)-OH(11R)); PC(15:0/20:4(5Z,7E,11Z,14Z)-OH(9)); PC(15:0/20:4(5Z,8Z,10E,14Z)-OH(12S)); PC(15:0/20:4(5Z,8Z,11Z,13E)+=O(15)); PC(15:0/20:4(5Z,8Z,11Z,13E)-OH(15S)); PC(15:0/20:4(5Z,8Z,11Z,14Z)-OH(16R)); PC(15:0/20:4(5Z,8Z,11Z,14Z)-OH(17)); PC(15:0/20:4(5Z,8Z,11Z,14Z)-OH(18R)); PC(15:0/20:4(5Z,8Z,11Z,14Z)-OH(19S)); PC(15:0/20:4(5Z,8Z,11Z,14Z)-OH(20)); PC(15:0/20:4(6E,8Z,11Z,13E)-2OH(5S,15S)); PC(15:0/20:4(6E,8Z,11Z,14Z)+=O(5)); PC(15:0/20:4(6E,8Z,11Z,14Z)-OH(5S)); PC(15:0/20:4(6Z,8E,10E,14Z)-2OH(5S,12R)); PC(15:0/20:4(7E,9E,11Z,13E)-3OH(5S,6R,15S)); PC(15:0/20:4(8Z,11Z,14Z,17Z)-2OH(5S,6R)); PC(15:0/20:5(5Z,8Z,10E,14Z,17Z)-OH(12)); PC(15:0/20:5(5Z,8Z,11Z,14Z,16E)-OH(18)); PC(15:0/20:5(5Z,8Z,11Z,14Z,16E)-OH(18R)); PC(15:0/20:5(6E,8Z,11Z,14Z,17Z)-OH(5)); PC(15:0/20:5(7Z,9Z,11E,13E,17Z)-3OH(5,6,15)); PC(15:0/22:5(4Z,7Z,10Z,13Z,19Z)-O(16,17)); PC(15:0/22:6(4Z,7Z,10Z,12E,16Z,19Z)-OH(14)); PC(15:0/22:6(4Z,7Z,10Z,13E,15E,19Z)-OH(17)); PC(15:0/22:6(4Z,7Z,11E,13Z,15E,19Z)-2OH(10S,17)); PC(15:0/22:6(4Z,8Z,10Z,13Z,16Z,19Z)-OH(7)); PC(15:0/22:6(5Z,7Z,10Z,13Z,16Z,19Z)-OH(4)); PC(15:0/22:6(5Z,8E,10Z,13Z,15E,19Z)-2OH(7S, 17S)); PC(15:0/5-iso PGF2VI); PC(15:0/6 keto-PGF1alpha); PC(15:0/LTE4); PC(15:0/PGD1); PC(15:0/PGD2); PC(15:0/PGE1); PC(15:0/PGE2); PC(15:0/PGF1alpha); PC(15:0/PGF2alpha); PC(15:0/PGJ2); PC(15:0/TXB2); PC(16:0/18:1(12Z)-2OH(9,10)); PC(16:0/18:1(12Z)-O(9S,10R)); PC(16:0/18:1(9Z)-O(12,13)); PC(16:0/18:2(10E,12Z)+=O(9)); PC(16:0/18:2(9Z,11E)+=O(13)); PC(16:0/18:3(10,12,15)-OH(9)); PC(16:0/18:3(9,11,15)-OH(13)); PC(16:0/19:0); PC(16:0/20:3(5Z,11Z,14Z)-O(8,9)); PC(16:0/20:3(5Z,8Z,11Z)-O(14R,15S)); PC(16:0/20:3(5Z,8Z,14Z)-O(11S,12R)); PC(16:0/20:3(6,8,11)-OH(5)); PC(16:0/20:3(8Z,11Z,14Z)-2OH(5,6)); PC(16:0/20:3(8Z,11Z,14Z)-O(5,6)); PC(16:0/20:4(5E,8Z,12Z,14Z)-OH(11R)); PC(16:0/20:4(5Z,7E,11Z,14Z)-OH(9)); PC(16:0/20:4(5Z,8Z,10E,14Z)-OH(12S)); PC(16:0/20:4(5Z,8Z,11Z,13E)+=O(15)); PC(16:0/20:4(5Z,8Z,11Z,13E)-OH(15S)); PC(16:0/20:4(5Z,8Z,11Z,14Z)-OH(16R)); PC(16:0/20:4(5Z,8Z,11Z,14Z)-OH(17)); PC(16:0/20:4(5Z,8Z,11Z,14Z)-OH(18R)); PC(16:0/20:4(5Z,8Z,11Z,14Z)-OH(19S)); PC(16:0/20:4(5Z,8Z,11Z,14Z)-OH(20)); PC(16:0/20:4(6E,8Z,11Z,13E)-2OH(5S,15S)); PC(16:0/20:4(6E,8Z,11Z,14Z)+=O(5)); PC(16:0/20:4(6E,8Z,11Z,14Z)-OH(5S)); PC(16:0/20:4(6Z,8E,10E,14Z)-2OH(5S,12R)); PC(16:0/20:4(7E,9E,11Z,13E)-3OH(5S,6R,15S)); PC(16:0/20:4(8Z,11Z,14Z,17Z)-2OH(5S,6R)); PC(16:0/20:5(5Z,8Z,10E,14Z,17Z)-OH(12)); PC(16:0/20:5(5Z,8Z,11Z,14Z,16E)-OH(18)); PC(16:0/20:5(5Z,8Z,11Z,14Z,16E)-OH(18R)); PC(16:0/20:5(6E,8Z,11Z,14Z,17Z)-OH(5)); PC(16:0/20:5(7Z,9Z,11E,13E,17Z)-3OH(5,6,15)); PC(16:0/22:5(4Z,7Z,10Z,13Z,19Z)-O(16,17)); PC(16:0/22:6(4Z,7Z,10Z,12E,16Z,19Z)-OH(14)); PC(16:0/22:6(4Z,7Z,10Z,13E,15E,19Z)-OH(17)); PC(16:0/22:6(4Z,7Z,11E,13Z,15E,19Z)-2OH(10S,17)); PC(16:0/22:6(4Z,8Z,10Z,13Z,16Z,19Z)-OH(7)); PC(16:0/22:6(5Z,7Z,10Z,13Z,16Z,19Z)-OH(4)); PC(16:0/22:6(5Z,8E,10Z,13Z,15E,19Z)-2OH(7S, 17S)); PC(16:0/5-iso PGF2VI); PC(16:0/6 keto-PGF1alpha); PC(16:0/LTE4); PC(16:0/PGD1); PC(16:0/PGD2); PC(16:0/PGE1); PC(16:0/PGE2); PC(16:0/PGF1alpha); PC(16:0/PGF2alpha); PC(16:0/PGJ2); PC(16:0/TXB2); PC(16:0p/22:6); PC(16:1(9E)/0:0); PC(16:1(9Z)/17:0); PC(16:1(9Z)/18:1(12Z)-2OH(9,10)); PC(16:1(9Z)/18:1(12Z)-O(9S,10R)); PC(16:1(9Z)/18:1(9Z)-O(12,13)); PC(16:1(9Z)/18:2(10E,12Z)+=O(9)); PC(16:1(9Z)/18:2(9Z,11E)+=O(13)); PC(16:1(9Z)/18:3(10,12,15)-OH(9)); PC(16:1(9Z)/18:3(9,11,15)-OH(13)); PC(16:1(9Z)/20:3(5Z,11Z,14Z)-O(8,9)); PC(16:1(9Z)/20:3(5Z,8Z,11Z)-O(14R,15S)); PC(16:1(9Z)/20:3(5Z,8Z,14Z)-O(11S,12R)); PC(16:1(9Z)/20:3(6,8,11)-OH(5)); PC(16:1(9Z)/20:3(8Z,11Z,14Z)-2OH(5,6)); PC(16:1(9Z)/20:3(8Z,11Z,14Z)-O(5,6)); PC(16:1(9Z)/20:4(5E,8Z,12Z,14Z)-OH(11R)); PC(16:1(9Z)/20:4(5Z,7E,11Z,14Z)-OH(9)); PC(16:1(9Z)/20:4(5Z,8Z,10E,14Z)-OH(12S)); PC(16:1(9Z)/20:4(5Z,8Z,11Z,13E)+=O(15)); PC(16:1(9Z)/20:4(5Z,8Z,11Z,13E)-OH(15S)); PC(16:1(9Z)/20:4(5Z,8Z,11Z,14Z)-OH(16R)); PC(16:1(9Z)/20:4(5Z,8Z,11Z,14Z)-OH(17)); PC(16:1(9Z)/20:4(5Z,8Z,11Z,14Z)-OH(18R)); PC(16:1(9Z)/20:4(5Z,8Z,11Z,14Z)-OH(19S)); PC(16:1(9Z)/20:4(5Z,8Z,11Z,14Z)-OH(20)); PC(16:1(9Z)/20:4(6E,8Z,11Z,13E)-2OH(5S,15S)); PC(16:1(9Z)/20:4(6E,8Z,11Z,14Z)+=O(5)); PC(16:1(9Z)/20:4(6E,8Z,11Z,14Z)-OH(5S)); PC(16:1(9Z)/20:4(6Z,8E,10E,14Z)-2OH(5S,12R)); PC(16:1(9Z)/20:4(7E,9E,11Z,13E)-3OH(5S,6R,15S)); PC(16:1(9Z)/20:4(8Z,11Z,14Z,17Z)-2OH(5S,6R)); PC(16:1(9Z)/20:5(5Z,8Z,10E,14Z,17Z)-OH(12)); PC(16:1(9Z)/20:5(5Z,8Z,11Z,14Z,16E)-OH(18)); PC(16:1(9Z)/20:5(5Z,8Z,11Z,14Z,16E)-OH(18R)); PC(16:1(9Z)/20:5(6E,8Z,11Z,14Z,17Z)-OH(5)); PC(16:1(9Z)/20:5(7Z,9Z,11E,13E,17Z)-3OH(5,6,15)); PC(16:1(9Z)/22:5(4Z,7Z,10Z,13Z,19Z)-O(16,17)); PC(16:1(9Z)/22:6(4Z,7Z,10Z,12E,16Z,19Z)-OH(14)); PC(16:1(9Z)/22:6(4Z,7Z,10Z,13E,15E,19Z)-OH(17)); PC(16:1(9Z)/22:6(4Z,7Z,11E,13Z,15E,19Z)-2OH(10S,17)); PC(16:1(9Z)/22:6(4Z,8Z,10Z,13Z,16Z,19Z)-OH(7)); PC(16:1(9Z)/22:6(5Z,7Z,10Z,13Z,16Z,19Z)-OH(4)); PC(16:1(9Z)/22:6(5Z,8E,10Z,13Z,15E,19Z)-2OH(7S, 17S)); PC(16:1(9Z)/5-iso PGF2VI); PC(16:1(9Z)/6 keto-PGF1alpha); PC(16:1(9Z)/LTE4); PC(16:1(9Z)/PGD1); PC(16:1(9Z)/PGD2); PC(16:1(9Z)/PGE1); PC(16:1(9Z)/PGE2); PC(16:1(9Z)/PGF1alpha); PC(16:1(9Z)/PGF2alpha); PC(16:1(9Z)/PGJ2); PC(16:1(9Z)/TXB2); PC(17:0/18:1(12Z)-2OH(9,10)); PC(17:0/18:1(12Z)-O(9S,10R)); PC(17:0/18:1(9Z)-O(12,13)); PC(17:0/18:2(10E,12Z)+=O(9)); PC(17:0/18:2(9Z,11E)+=O(13)); PC(17:0/18:3(10,12,15)-OH(9)); PC(17:0/18:3(9,11,15)-OH(13)); PC(17:0/20:3(5Z,11Z,14Z)-O(8,9)); PC(17:0/20:3(5Z,8Z,11Z)-O(14R,15S)); PC(17:0/20:3(5Z,8Z,14Z)-O(11S,12R)); PC(17:0/20:3(6,8,11)-OH(5)); PC(17:0/20:3(8Z,11Z,14Z)-2OH(5,6)); PC(17:0/20:3(8Z,11Z,14Z)-O(5,6)); PC(17:0/20:4(5E,8Z,12Z,14Z)-OH(11R)); PC(17:0/20:4(5Z,7E,11Z,14Z)-OH(9)); PC(17:0/20:4(5Z,8Z,10E,14Z)-OH(12S)); PC(17:0/20:4(5Z,8Z,11Z,13E)+=O(15)); PC(17:0/20:4(5Z,8Z,11Z,13E)-OH(15S)); PC(17:0/20:4(5Z,8Z,11Z,14Z)-OH(16R)); PC(17:0/20:4(5Z,8Z,11Z,14Z)-OH(17)); PC(17:0/20:4(5Z,8Z,11Z,14Z)-OH(18R)); PC(17:0/20:4(5Z,8Z,11Z,14Z)-OH(19S)); PC(17:0/20:4(5Z,8Z,11Z,14Z)-OH(20)); PC(17:0/20:4(6E,8Z,11Z,13E)-2OH(5S,15S)); PC(17:0/20:4(6E,8Z,11Z,14Z)+=O(5)); PC(17:0/20:4(6E,8Z,11Z,14Z)-OH(5S)); PC(17:0/20:4(6Z,8E,10E,14Z)-2OH(5S,12R)); PC(17:0/20:4(7E,9E,11Z,13E)-3OH(5S,6R,15S)); PC(17:0/20:4(8Z,11Z,14Z,17Z)-2OH(5S,6R)); PC(17:0/20:5(5Z,8Z,10E,14Z,17Z)-OH(12)); PC(17:0/20:5(5Z,8Z,11Z,14Z,16E)-OH(18)); PC(17:0/20:5(5Z,8Z,11Z,14Z,16E)-OH(18R)); PC(17:0/20:5(6E,8Z,11Z,14Z,17Z)-OH(5)); PC(17:0/20:5(7Z,9Z,11E,13E,17Z)-3OH(5,6,15)); PC(17:0/22:5(4Z,7Z,10Z,13Z,19Z)-O(16,17)); PC(17:0/22:6(4Z,7Z,10Z,12E,16Z,19Z)-OH(14)); PC(17:0/22:6(4Z,7Z,10Z,13E,15E,19Z)-OH(17)); PC(17:0/22:6(4Z,7Z,10Z,13Z,16Z,19Z)); PC(17:0/22:6(4Z,7Z,11E,13Z,15E,19Z)-2OH(10S,17)); PC(17:0/22:6(4Z,8Z,10Z,13Z,16Z,19Z)-OH(7)); PC(17:0/22:6(5Z,7Z,10Z,13Z,16Z,19Z)-OH(4)); PC(17:0/22:6(5Z,8E,10Z,13Z,15E,19Z)-2OH(7S, 17S)); PC(17:0/5-iso PGF2VI); PC(17:0/6 keto-PGF1alpha); PC(17:0/LTE4); PC(17:0/PGD1); PC(17:0/PGD2); PC(17:0/PGE1); PC(17:0/PGE2); PC(17:0/PGF1alpha); PC(17:0/PGF2alpha); PC(17:0/PGJ2); PC(17:0/TXB2); PC(17:2(9Z,12Z)/0:0); PC(17:2(9Z,12Z)/22:4(7Z,10Z,13Z,16Z)); PC(18:0/18:1(12Z)-2OH(9,10)); PC(18:0/18:1(12Z)-O(9S,10R)); PC(18:0/18:1(9Z)-O(12,13)); PC(18:0/18:2(10E,12Z)+=O(9)); PC(18:0/18:2(9Z,11E)+=O(13)); PC(18:0/18:3(10,12,15)-OH(9)); PC(18:0/18:3(9,11,15)-OH(13)); PC(18:0/20:3(5Z,11Z,14Z)-O(8,9)); PC(18:0/20:3(5Z,8Z,11Z)-O(14R,15S)); PC(18:0/20:3(5Z,8Z,14Z)-O(11S,12R)); PC(18:0/20:3(6,8,11)-OH(5)); PC(18:0/20:3(8Z,11Z,14Z)-2OH(5,6)); PC(18:0/20:3(8Z,11Z,14Z)-O(5,6)); PC(18:0/20:4(5E,8Z,12Z,14Z)-OH(11R)); PC(18:0/20:4(5Z,7E,11Z,14Z)-OH(9)); PC(18:0/20:4(5Z,8Z,10E,14Z)-OH(12S)); PC(18:0/20:4(5Z,8Z,11Z,13E)+=O(15)); PC(18:0/20:4(5Z,8Z,11Z,13E)-OH(15S)); PC(18:0/20:4(5Z,8Z,11Z,14Z)-OH(16R)); PC(18:0/20:4(5Z,8Z,11Z,14Z)-OH(17)); PC(18:0/20:4(5Z,8Z,11Z,14Z)-OH(18R)); PC(18:0/20:4(5Z,8Z,11Z,14Z)-OH(19S)); PC(18:0/20:4(5Z,8Z,11Z,14Z)-OH(20)); PC(18:0/20:4(6E,8Z,11Z,13E)-2OH(5S,15S)); PC(18:0/20:4(6E,8Z,11Z,14Z)+=O(5)); PC(18:0/20:4(6E,8Z,11Z,14Z)-OH(5S)); PC(18:0/20:4(6Z,8E,10E,14Z)-2OH(5S,12R)); PC(18:0/20:4(7E,9E,11Z,13E)-3OH(5S,6R,15S)); PC(18:0/20:4(8Z,11Z,14Z,17Z)-2OH(5S,6R)); PC(18:0/20:5(5Z,8Z,10E,14Z,17Z)-OH(12)); PC(18:0/20:5(5Z,8Z,11Z,14Z,16E)-OH(18)); PC(18:0/20:5(5Z,8Z,11Z,14Z,16E)-OH(18R)); PC(18:0/20:5(6E,8Z,11Z,14Z,17Z)-OH(5)); PC(18:0/20:5(7Z,9Z,11E,13E,17Z)-3OH(5,6,15)); PC(18:0/22:5(4Z,7Z,10Z,13Z,19Z)-O(16,17)); PC(18:0/22:6(4Z,7Z,10Z,12E,16Z,19Z)-OH(14)); PC(18:0/22:6(4Z,7Z,10Z,13E,15E,19Z)-OH(17)); PC(18:0/22:6(4Z,7Z,11E,13Z,15E,19Z)-2OH(10S,17)); PC(18:0/22:6(4Z,8Z,10Z,13Z,16Z,19Z)-OH(7)); PC(18:0/22:6(5Z,7Z,10Z,13Z,16Z,19Z)-OH(4)); PC(18:0/22:6(5Z,8E,10Z,13Z,15E,19Z)-2OH(7S, 17S)); PC(18:0/5-iso PGF2VI); PC(18:0/6 keto-PGF1alpha); PC(18:0/LTE4); PC(18:0/PGD1); PC(18:0/PGD2); PC(18:0/PGE1); PC(18:0/PGE2); PC(18:0/PGF1alpha); PC(18:0/PGF2alpha); PC(18:0/PGJ2); PC(18:0/TXB2); PC(18:1(11Z)/18:1(12Z)-2OH(9,10)); PC(18:1(11Z)/18:1(12Z)-O(9S,10R)); PC(18:1(11Z)/18:1(9Z)-O(12,13)); PC(18:1(11Z)/18:2(10E,12Z)+=O(9)); PC(18:1(11Z)/18:2(9Z,11E)+=O(13)); PC(18:1(11Z)/18:3(10,12,15)-OH(9)); PC(18:1(11Z)/18:3(9,11,15)-OH(13)); PC(18:1(11Z)/20:3(5Z,11Z,14Z)-O(8,9)); PC(18:1(11Z)/20:3(5Z,8Z,11Z)-O(14R,15S)); PC(18:1(11Z)/20:3(5Z,8Z,14Z)-O(11S,12R)); PC(18:1(11Z)/20:3(6,8,11)-OH(5)); PC(18:1(11Z)/20:3(8Z,11Z,14Z)-2OH(5,6)); PC(18:1(11Z)/20:3(8Z,11Z,14Z)-O(5,6)); PC(18:1(11Z)/20:4(5E,8Z,12Z,14Z)-OH(11R)); PC(18:1(11Z)/20:4(5Z,7E,11Z,14Z)-OH(9)); PC(18:1(11Z)/20:4(5Z,8Z,10E,14Z)-OH(12S)); PC(18:1(11Z)/20:4(5Z,8Z,11Z,13E)+=O(15)); PC(18:1(11Z)/20:4(5Z,8Z,11Z,13E)-OH(15S)); PC(18:1(11Z)/20:4(5Z,8Z,11Z,14Z)-OH(16R)); PC(18:1(11Z)/20:4(5Z,8Z,11Z,14Z)-OH(17)); PC(18:1(11Z)/20:4(5Z,8Z,11Z,14Z)-OH(18R)); PC(18:1(11Z)/20:4(5Z,8Z,11Z,14Z)-OH(19S)); PC(18:1(11Z)/20:4(5Z,8Z,11Z,14Z)-OH(20)); PC(18:1(11Z)/20:4(6E,8Z,11Z,13E)-2OH(5S,15S)); PC(18:1(11Z)/20:4(6E,8Z,11Z,14Z)+=O(5)); PC(18:1(11Z)/20:4(6E,8Z,11Z,14Z)-OH(5S)); PC(18:1(11Z)/20:4(6Z,8E,10E,14Z)-2OH(5S,12R)); PC(18:1(11Z)/20:4(7E,9E,11Z,13E)-3OH(5S,6R,15S)); PC(18:1(11Z)/20:4(8Z,11Z,14Z,17Z)-2OH(5S,6R)); PC(18:1(11Z)/20:5(5Z,8Z,10E,14Z,17Z)-OH(12)); PC(18:1(11Z)/20:5(5Z,8Z,11Z,14Z,16E)-OH(18)); PC(18:1(11Z)/20:5(5Z,8Z,11Z,14Z,16E)-OH(18R)); PC(18:1(11Z)/20:5(6E,8Z,11Z,14Z,17Z)-OH(5)); PC(18:1(11Z)/20:5(7Z,9Z,11E,13E,17Z)-3OH(5,6,15)); PC(18:1(11Z)/22:5(4Z,7Z,10Z,13Z,19Z)-O(16,17)); PC(18:1(11Z)/22:6(4Z,7Z,10Z,12E,16Z,19Z)-OH(14)); PC(18:1(11Z)/22:6(4Z,7Z,10Z,13E,15E,19Z)-OH(17)); PC(18:1(11Z)/22:6(4Z,7Z,11E,13Z,15E,19Z)-2OH(10S,17)); PC(18:1(11Z)/22:6(4Z,8Z,10Z,13Z,16Z,19Z)-OH(7)); PC(18:1(11Z)/22:6(5Z,7Z,10Z,13Z,16Z,19Z)-OH(4)); PC(18:1(11Z)/22:6(5Z,8E,10Z,13Z,15E,19Z)-2OH(7S, 17S)); PC(18:1(11Z)/5-iso PGF2VI); PC(18:1(11Z)/6 keto-PGF1alpha); PC(18:1(11Z)/LTE4); PC(18:1(11Z)/PGD1); PC(18:1(11Z)/PGD2); PC(18:1(11Z)/PGE1); PC(18:1(11Z)/PGE2); PC(18:1(11Z)/PGF1alpha); PC(18:1(11Z)/PGF2alpha); PC(18:1(11Z)/PGJ2)